# Biosynthesis of nucleotide sugars - Salmonella enterica subsp. enterica serovar Heidelberg B182
KEGG pathway shb01250
Organism: Salmonella enterica subsp. enterica serovar Heidelberg B182 (Prokaryotes > Bacteria > Enterobacteria > Salmonella)
Projected from a reference pathway through KEGG orthologs, so not all of it need apply to this organism.
Class: Pathway map

UDP-MurNAc biosynthesis, Fru-6P => UDP-MurNAc (module M00995, complete in this genome):
Step 1: D-Fructose 6-phosphate => D-Glucosamine 6-phosphate. L-Glutamine + D-Fructose 6-phosphate <=> L-Glutamate + D-Glucosamine 6-phosphate (R00768, EC 2.6.1.16). Catalysed by glutamine---fructose-6-phosphate transaminase (isomerizing): SU5_04336.
Step 2: D-Glucosamine 6-phosphate => alpha-D-Glucosamine 1-phosphate. alpha-D-Glucosamine 1-phosphate <=> D-Glucosamine 6-phosphate (R02060, EC 5.4.2.10). Catalysed by phosphoglucosamine mutase: SU5_03778.
Step 3: alpha-D-Glucosamine 1-phosphate => N-Acetyl-alpha-D-glucosamine 1-phosphate. Acetyl-CoA + alpha-D-Glucosamine 1-phosphate <=> CoA + N-Acetyl-alpha-D-glucosamine 1-phosphate (R05332, EC 2.3.1.157). Catalysed by bifunctional UDP-N-acetylglucosamine pyrophosphorylase / glucosamine-1-phosphate N-acetyltransferase: SU5_04337.
Step 4: N-Acetyl-alpha-D-glucosamine 1-phosphate => UDP-N-acetyl-alpha-D-glucosamine. UTP + N-Acetyl-alpha-D-glucosamine 1-phosphate <=> Diphosphate + UDP-N-acetyl-alpha-D-glucosamine (R00416, EC 2.7.7.23). Catalysed by bifunctional UDP-N-acetylglucosamine pyrophosphorylase / glucosamine-1-phosphate N-acetyltransferase: SU5_04337.
Step 5: UDP-N-acetyl-alpha-D-glucosamine => UDP-N-acetyl-3-(1-carboxyvinyl)-D-glucosamine. Phosphoenolpyruvate + UDP-N-acetyl-alpha-D-glucosamine <=> UDP-N-acetyl-3-(1-carboxyvinyl)-D-glucosamine + Orthophosphate (R00660, EC 2.5.1.7). Catalysed by UDP-N-acetylglucosamine 1-carboxyvinyltransferase: SU5_03792.
Step 6: UDP-N-acetyl-3-(1-carboxyvinyl)-D-glucosamine => UDP-N-acetylmuramate. UDP-N-acetylmuramate + NAD+ <=> UDP-N-acetyl-3-(1-carboxyvinyl)-D-glucosamine + NADH + H+ (R03191, EC 1.3.1.98). Catalysed by UDP-N-acetylmuramate dehydrogenase: SU5_0223. Alternatively: UDP-N-acetylmuramate + NADP+ <=> UDP-N-acetyl-3-(1-carboxyvinyl)-D-glucosamine + NADPH + H+ (R03192, EC 1.3.1.98). Catalysed by UDP-N-acetylmuramate dehydrogenase: SU5_0223.

ADP-LDmanHep biosynthesis, sedoheptulose-7P => ADP-LDmanHep (module M00064, complete in this genome):
Step 1: Sedoheptulose 7-phosphate <=> D-glycero-beta-D-manno-Heptose 7-phosphate (R05645, EC 5.3.1.28). Catalysed by D-sedoheptulose 7-phosphate isomerase: SU5_0946.
Step 2: D-glycero-beta-D-manno-Heptose 7-phosphate => D-glycero-beta-D-manno-Heptose 1,7-bisphosphate. ATP + D-glycero-beta-D-manno-Heptose 7-phosphate <=> ADP + D-glycero-beta-D-manno-Heptose 1,7-bisphosphate (R05646, EC 2.7.1.167). Catalysed by D-beta-D-heptose 7-phosphate kinase / D-beta-D-heptose 1-phosphate adenosyltransferase: SU5_03696.
Step 3: D-glycero-beta-D-manno-Heptose 1,7-bisphosphate => D-glycero-beta-D-manno-Heptose 1-phosphate. D-glycero-beta-D-manno-Heptose 1,7-bisphosphate + H2O <=> D-glycero-beta-D-manno-Heptose 1-phosphate + Orthophosphate (R05647, EC 3.1.3.82). Catalysed by D-glycero-D-manno-heptose 1,7-bisphosphate phosphatase: SU5_0897.
Step 4: D-glycero-beta-D-manno-Heptose 1-phosphate => ADP-D-glycero-beta-D-manno-heptose. ATP + D-glycero-beta-D-manno-Heptose 1-phosphate <=> Diphosphate + ADP-D-glycero-beta-D-manno-heptose (R05644, EC 2.7.7.70). Catalysed by D-beta-D-heptose 7-phosphate kinase / D-beta-D-heptose 1-phosphate adenosyltransferase: SU5_03696.
Step 5: ADP-D-glycero-beta-D-manno-heptose <=> ADP-L-glycero-beta-D-manno-heptose (R05176, EC 5.1.3.20). Catalysed by ADP-L-glycero-D-manno-heptose 6-epimerase: SU5_04187.

CDP-Abe biosynthesis, Glc-1P => CDP-Abe (module M01030, complete in this genome):
Step 1: D-Glucose 1-phosphate => CDP-glucose. CTP + D-Glucose 1-phosphate <=> Diphosphate + CDP-glucose (R00956, EC 2.7.7.33). Catalysed by glucose-1-phosphate cytidylyltransferase: SU5_02686.
Step 2: CDP-glucose => CDP-4-dehydro-6-deoxy-D-glucose. CDP-glucose <=> CDP-4-dehydro-6-deoxy-D-glucose + H2O (R02426, EC 4.2.1.45). Catalysed by CDP-glucose 4,6-dehydratase: SU5_02685.
Step 3: CDP-4-dehydro-6-deoxy-D-glucose => CDP-4-dehydro-3,6-dideoxy-D-glucose. CDP-4-dehydro-3,6-dideoxy-D-glucose + NAD+ + H2O <=> CDP-4-dehydro-6-deoxy-D-glucose + NADH + H+ (R03391, EC 1.17.1.1). Catalysed by CDP-4-dehydro-6-deoxyglucose reductase, E3: SU5_02687; CDP-4-dehydro-6-deoxyglucose reductase, E1: SU5_02684. Alternatively: CDP-4-dehydro-3,6-dideoxy-D-glucose + NADP+ + H2O <=> CDP-4-dehydro-6-deoxy-D-glucose + NADPH + H+ (R03392, EC 1.17.1.1). Catalysed by CDP-4-dehydro-6-deoxyglucose reductase, E3: SU5_02687; CDP-4-dehydro-6-deoxyglucose reductase, E1: SU5_02684.
Step 4: CDP-4-dehydro-3,6-dideoxy-D-glucose => CDP-abequose. CDP-4-dehydro-3,6-dideoxy-D-glucose + NADPH + H+ <=> CDP-abequose + NADP+ (R08711, EC 1.1.1.341). Catalysed by CDP-abequose synthase: SU5_02683.

CMP-KDO biosynthesis, ribulose-5P => CMP-KDO (module M00063, complete in this genome):
Step 1: D-Ribulose 5-phosphate => D-Arabinose 5-phosphate. D-Arabinose 5-phosphate <=> D-Ribulose 5-phosphate (R01530, EC 5.3.1.13). Catalysed by arabinose-5-phosphate isomerase: SU5_03800.
Step 2: D-Arabinose 5-phosphate => 3-Deoxy-D-manno-octulosonate 8-phosphate. 3-Deoxy-D-manno-octulosonate 8-phosphate + Orthophosphate <=> Phosphoenolpyruvate + D-Arabinose 5-phosphate + H2O (R03254, EC 2.5.1.55). Catalysed by 2-dehydro-3-deoxyphosphooctonate aldolase (KDO 8-P synthase): SU5_02376.
Step 3: 3-Deoxy-D-manno-octulosonate 8-phosphate => 3-Deoxy-D-manno-octulosonate. 3-Deoxy-D-manno-octulosonate 8-phosphate + H2O <=> 3-Deoxy-D-manno-octulosonate + Orthophosphate (R03350, EC 3.1.3.45). Catalysed by 3-deoxy-D-manno-octulosonate 8-phosphate phosphatase (KDO 8-P phosphatase): SU5_03801.
Step 4: 3-Deoxy-D-manno-octulosonate => CMP-3-deoxy-D-manno-octulosonate. CTP + 3-Deoxy-D-manno-octulosonate <=> Diphosphate + CMP-3-deoxy-D-manno-octulosonate (R03351, EC 2.7.7.38). Catalysed by 3-deoxy-manno-octulosonate cytidylyltransferase (CMP-KDO synthetase): SU5_01617.

Und-P-alpha-L-Ara4N biosynthesis, UDP-Glc => UDP-L-Ara4FN => Und-P-alpha-L-Ara4N (module M00761, complete in this genome):
Step 1: UDP-glucose => UDP-glucuronate. UDP-glucose + H2O + 2 NAD+ <=> UDP-glucuronate + 2 NADH + 2 H+ (R00286, EC 1.1.1.22). Catalysed by UDPglucose 6-dehydrogenase: SU5_02674.
Step 2: UDP-glucuronate => UDP-L-Ara4O. UDP-glucuronate + NAD+ <=> UDP-L-Ara4O + CO2 + NADH + H+ (R07658, EC 1.1.1.305). Catalysed by UDP-4-amino-4-deoxy-L-arabinose formyltransferase / UDP-glucuronic acid dehydrogenase (UDP-4-keto-hexauronic acid decarboxylating): SU5_02894.
Step 3: UDP-L-Ara4O => UDP-L-Ara4N. UDP-L-Ara4O + L-Glutamate <=> UDP-L-Ara4N + 2-Oxoglutarate (R07659, EC 2.6.1.87). Catalysed by UDP-4-amino-4-deoxy-L-arabinose-oxoglutarate aminotransferase: SU5_02892.
Step 4: UDP-L-Ara4N => UDP-L-Ara4FN. 10-Formyltetrahydrofolate + UDP-L-Ara4N <=> Tetrahydrofolate + UDP-L-Ara4FN (R07660, EC 2.1.2.13). Catalysed by UDP-4-amino-4-deoxy-L-arabinose formyltransferase / UDP-glucuronic acid dehydrogenase (UDP-4-keto-hexauronic acid decarboxylating): SU5_02894.
Step 5: UDP-L-Ara4FN => Undecaprenyl phosphate alpha-L-Ara4FN. UDP-L-Ara4FN + di-trans,poly-cis-Undecaprenyl phosphate <=> Undecaprenyl phosphate alpha-L-Ara4FN + UDP (R07661, EC 2.4.2.53). Catalysed by undecaprenyl-phosphate 4-deoxy-4-formamido-L-arabinose transferase: SU5_02893.
Step 6: Undecaprenyl phosphate alpha-L-Ara4FN => Undecaprenyl phosphate alpha-L-Ara4N. Undecaprenyl phosphate alpha-L-Ara4FN + H2O <=> Undecaprenyl phosphate alpha-L-Ara4N + Formate (R07662, EC 3.5.1.-). Catalysed by undecaprenyl phosphate-alpha-L-ara4FN deformylase: SU5_02895.

dTDP-L-Rha biosynthesis, Glc-1P => dTDP-L-Rha (module M00793, complete in this genome):
Step 1: D-Glucose 1-phosphate => dTDP-glucose. dTTP + D-Glucose 1-phosphate <=> Diphosphate + dTDP-glucose (R02328, EC 2.7.7.24). Catalysed by glucose-1-phosphate thymidylyltransferase: SU5_02689.
Step 2: dTDP-glucose => dTDP-4-oxo-6-deoxy-D-glucose. dTDP-glucose <=> dTDP-4-oxo-6-deoxy-D-glucose + H2O (R06513, EC 4.2.1.46). Catalysed by dTDP-glucose 4,6-dehydratase: SU5_02691, SU5_038.
Step 3: dTDP-4-oxo-6-deoxy-D-glucose <=> dTDP-4-dehydro-beta-L-rhamnose (R06514, EC 5.1.3.13). Catalysed by dTDP-4-dehydrorhamnose 3,5-epimerase: SU5_02688.
Step 4: dTDP-4-dehydro-beta-L-rhamnose => dTDP-L-rhamnose. dTDP-L-rhamnose + NADP+ <=> dTDP-4-dehydro-beta-L-rhamnose + NADPH + H+ (R02777, EC 1.1.1.133). Catalysed by dTDP-4-dehydrorhamnose reductase: SU5_02690.

dTDP-D-Fuc4NAc biosynthesis, Glc-1P => dTDP-D-Fuc4NAc (module M01025, complete in this genome):
Step 1: D-Glucose 1-phosphate => dTDP-glucose. Reaction R02328 (SU5_02689), as in step 1 of module M00793.
Step 2: dTDP-glucose => dTDP-4-oxo-6-deoxy-D-glucose. Reaction R06513 (SU5_02691, SU5_038), as in step 2 of module M00793.
Step 3: dTDP-4-oxo-6-deoxy-D-glucose => dTDP-4-amino-4,6-dideoxy-D-galactose. dTDP-4-amino-4,6-dideoxy-D-galactose + 2-Oxoglutarate <=> dTDP-4-oxo-6-deoxy-D-glucose + L-Glutamate (R04438, EC 2.6.1.59). Catalysed by dTDP-4-amino-4,6-dideoxygalactose transaminase: SU5_041.
Step 4: dTDP-4-amino-4,6-dideoxy-D-galactose => dTDP-4-acetamido-4,6-dideoxy-alpha-D-galactose. Acetyl-CoA + dTDP-4-amino-4,6-dideoxy-D-galactose <=> CoA + dTDP-4-acetamido-4,6-dideoxy-alpha-D-galactose (R10142, EC 2.3.1.210). Catalysed by dTDP-4-amino-4,6-dideoxy-D-galactose acyltransferase: SU5_040.

UDP-Glc biosynthesis, Glc => UDP-Glc (module M00549, complete in this genome):
Step 1: alpha-D-Glucose => alpha-D-Glucose 6-phosphate. ATP + alpha-D-Glucose <=> ADP + alpha-D-Glucose 6-phosphate (R01786, EC 2.7.1.2). Catalysed by glucokinase: SU5_03010.
Step 2: alpha-D-Glucose 6-phosphate => D-Glucose 1-phosphate. D-Glucose 1-phosphate <=> alpha-D-Glucose 6-phosphate (R00959, EC 5.4.2.2). Catalysed by phosphoglucomutase: SU5_01382.
Step 3: D-Glucose 1-phosphate => UDP-glucose. UTP + D-Glucose 1-phosphate <=> Diphosphate + UDP-glucose (R00289, EC 2.7.7.9). Catalysed by UTP--glucose-1-phosphate uridylyltransferase: SU5_02359, SU5_02692.

GDP-Man biosynthesis, Fru-6P => GDP-Man (module M01000, complete in this genome):
Step 1: D-Fructose 6-phosphate <=> D-Mannose 6-phosphate. D-Mannose 6-phosphate <=> D-Fructose 6-phosphate (R00772, EC 5.3.1.8). Catalysed by mannose-6-phosphate isomerase: SU5_02078.
Step 2: D-Mannose 6-phosphate <=> D-Mannose 1-phosphate (R01818, EC 5.4.2.8). Catalysed by phosphomannomutase: SU5_02677, SU5_02698.
Step 3: D-Mannose 1-phosphate => GDP-mannose. GTP + D-Mannose 1-phosphate <=> Diphosphate + GDP-mannose (R00885, EC 2.7.7.13). Catalysed by mannose-1-phosphate guanylyltransferase: SU5_02678, SU5_02699.

UDP-Gal biosynthesis, Gal => UDP-Gal (module M00554, complete in this genome):
Step 1: alpha-D-Galactose => alpha-D-Galactose 1-phosphate. ATP + alpha-D-Galactose <=> ADP + alpha-D-Galactose 1-phosphate (R01092, EC 2.7.1.6). Catalysed by galactokinase: SU5_01446.
Step 2: alpha-D-Galactose 1-phosphate => UDP-alpha-D-galactose. UDP-glucose + alpha-D-Galactose 1-phosphate <=> D-Glucose 1-phosphate + UDP-alpha-D-galactose (R00955, EC 2.7.7.12). Catalysed by UDPglucose--hexose-1-phosphate uridylyltransferase: SU5_01447.

GDP-L-Fuc biosynthesis, GDP-Man => GDP-L-Fuc (module M01016, complete in this genome):
Step 1: GDP-mannose => GDP-4-dehydro-6-deoxy-D-mannose. GDP-mannose <=> GDP-4-dehydro-6-deoxy-D-mannose + H2O (R00888, EC 4.2.1.47). Catalysed by GDPmannose 4,6-dehydratase: SU5_02703.
Step 2: GDP-4-dehydro-6-deoxy-D-mannose => GDP-L-fucose. GDP-L-fucose + NADP+ <=> GDP-4-dehydro-6-deoxy-D-mannose + NADPH + H+ (R05692, EC 1.1.1.271). Catalysed by GDP-L-fucose synthase: SU5_02702.

UDP-ManNAcA biosynthesis, UDP-GlcNAc => UDP-ManNAcA (module M01014, complete in this genome):
Step 1: UDP-N-acetyl-alpha-D-glucosamine <=> UDP-N-acetyl-D-mannosamine (R00420, EC 5.1.3.14). Catalysed by UDP-N-acetylglucosamine 2-epimerase (non-hydrolysing): SU5_036.
Step 2: UDP-N-acetyl-D-mannosamine => UDP-N-acetyl-D-mannosaminouronate. UDP-N-acetyl-D-mannosamine + 2 NAD+ + H2O <=> UDP-N-acetyl-D-mannosaminouronate + 2 NADH + 2 H+ (R03317, EC 1.1.1.336). Catalysed by UDP-N-acetyl-D-mannosaminuronic acid dehydrogenase: SU5_037.

GDP-DDmanHep biosynthesis, sedoheptulose-7P => GDP-DDmanHep (module M01028, partly present):
Step 1: Sedoheptulose 7-phosphate <=> D-glycero-alpha-D-manno-Heptose 7-phosphate (R09769, EC 5.3.1.28). Catalysed by D-sedoheptulose 7-phosphate isomerase: SU5_0946.
Step 2: D-glycero-alpha-D-manno-Heptose 7-phosphate => D-glycero-alpha-D-manno-Heptose 1,7-bisphosphate. Reaction R09770. No gene is listed for this step.
Step 3: D-glycero-alpha-D-manno-Heptose 1,7-bisphosphate => D-glycero-alpha-D-manno-Heptose 1-phosphate. D-glycero-alpha-D-manno-Heptose 1,7-bisphosphate + H2O <=> D-glycero-alpha-D-manno-Heptose 1-phosphate + Orthophosphate (R09771, EC 3.1.3.83). Catalysed by D-glycero-D-manno-heptose 1,7-bisphosphate phosphatase: SU5_0897.
Step 4: D-glycero-alpha-D-manno-Heptose 1-phosphate => GDP-D-glycero-alpha-D-manno-heptose. Reaction R09772. No gene is listed for this step.

Further reactions:
  1,6-Anhydro-N-acetyl-beta-muramate => N-Acetylmuramic acid 6-phosphate. ATP + 1,6-Anhydro-N-acetyl-beta-muramate + H2O <=> ADP + N-Acetylmuramic acid 6-phosphate (R12755, EC 2.7.1.170). Catalysed by anhydro-N-acetylmuramic acid kinase: SU5_02059.
  N-Acetyl-D-glucosamine => N-Acetyl-D-glucosamine 6-phosphate. ATP + N-Acetyl-D-glucosamine <=> ADP + N-Acetyl-D-glucosamine 6-phosphate (R01201, EC 2.7.1.59). Catalysed by N-acetylglucosamine kinase: SU5_01846.
  UDP-glucose <=> UDP-alpha-D-galactose (R00291, EC 5.1.3.2). Catalysed by UDP-glucose 4-epimerase: SU5_01448.
  D-Glucose 1-phosphate => ADP-glucose. ATP + D-Glucose 1-phosphate <=> Diphosphate + ADP-glucose (R00948, EC 2.7.7.27). Catalysed by glucose-1-phosphate adenylyltransferase: SU5_04011.
  alpha-D-Glucose 6-phosphate <=> D-Fructose 6-phosphate (R13199, EC 5.3.1.9). Catalysed by glucose-6-phosphate isomerase: SU5_0297.
  D-Fructose => D-Fructose 6-phosphate. ATP + D-Fructose <=> ADP + D-Fructose 6-phosphate (R00760, EC 2.7.1.4). Catalysed by fructokinase: SU5_01085.

Modules complete in this genome:
  CMP-KDO biosynthesis, ribulose-5P => CMP-KDO (M00063)
  ADP-LDmanHep biosynthesis, sedoheptulose-7P => ADP-LDmanHep (M00064)
  UDP-Glc biosynthesis, Glc => UDP-Glc (M00549)
  Und-P-alpha-L-Ara4N biosynthesis, UDP-Glc => UDP-L-Ara4FN => Und-P-alpha-L-Ara4N (M00761)
  UDP-Gal biosynthesis, Gal => UDP-Gal (M00554)
  dTDP-L-Rha biosynthesis, Glc-1P => dTDP-L-Rha (M00793)
  UDP-GlcNAc biosynthesis, prokaryotes, Fru-6P => UDP-GlcNAc (M00909)
  UDP-MurNAc biosynthesis, Fru-6P => UDP-MurNAc (M00995)
  GDP-L-Fuc biosynthesis, GDP-Man => GDP-L-Fuc (M01016)
  CDP-Abe biosynthesis, Glc-1P => CDP-Abe (M01030)
  UDP-ManNAcA biosynthesis, UDP-GlcNAc => UDP-ManNAcA (M01014)
  dTDP-D-Fuc4NAc biosynthesis, Glc-1P => dTDP-D-Fuc4NAc (M01025)
  GDP-Man biosynthesis, Fru-6P => GDP-Man (M01000)
